Purine metabolism in an organism or community that the file does not name
Subsystem of S28_minglc_871_04-11-2021 (andreas-wagner-uzh/community-assembly-2022), a genome-scale metabolic model of an organism or community that the file does not name. It holds 16 reactions.
The model file names no subsystems; reactions are grouped by the subsystem or pathway that their identifiers have in BiGG, VMH, KEGG or MetaCyc, so a group may be only a fragment of its pathway.

1. Guanine aminohydrolase (R01676)
   H2O + gua -> NH3 + xan  (cytosol)

2. Xanthosine:orthophosphate ribosyltransferase (R02297)
   Phosphate + xtsn <-> xan + Ribose 1-phosphate  (cytosol)

3. Adenosine:orthophosphate ribosyltransferase (R01561)
   Phosphate + adn <-> Adenine + Ribose 1-phosphate  (cytosol)

4. rxn03235 (R04732)
   5-Amino-4-imidazole carboxylate -> CO2 + Aminoimidazole  (cytosol)

5. Adenosine aminohydrolase (R01560)
   H2O + adn <-> NH3 + ins  (cytosol)

6. 1-(5-Phospho-D-ribosyl)-5-amino-4-imidazolecarboxylate carboxy-lyase (R04209)
   5aizc <-> CO2 + air  (cytosol)

7. (S)(+)-Allantoin amidohydrolase (R02425)
   H2O + (S)-(+)-allantoin <-> alltt  (cytosol)

8. 5'-Inosinate phosphoribohydrolase (R01128)
   H2O + imp <-> ribose-5-phosphate + HYXN  (cytosol)

9. Urea amidohydrolase (R00131)
   H2O + urea -> CO2 + 2 NH3  (cytosol)

10. Guanosine 3',5'-cyclic phosphate 5'-nucleotidohydrolase (R01234)
   H2O + 35cgmp -> GMP  (cytosol)

11. P1,P4-Bis(5'-nucleosyl)-tetraphosphate nucleotidohydrolase (R01232)
   GTP + GMP -> H2O + gp4g  (cytosol)

12. Xanthosine-5'-phosphate:ammonia ligase (AMP-forming) (R01230)
   ATP + NH3 + xmp -> PPi + AMP + GMP  (cytosol)

13. dATP:pyruvate O2-phosphotransferase (R01138)
   Pyruvate + dATP <-> Phosphoenolpyruvate + dadp  (cytosol)

14. ATP:sulfate adenylyltransferase (R00529)
   ATP + Sulfate -> PPi + APS  (cytosol)

15. rxn01375 (R01885)
   H2O + adprib -> AMP + Ribose 1-phosphate  (cytosol)

16. Ureidoglycine aminohydrolase (R05554)
   H2O + Ureidoglycine -> NH3 + urdglyc  (cytosol)